One subsystem of KBase model GCF_001005905.1, a genome-scale metabolic model of Salinicoccus halodurans: 21 reactions and 28 genes.
The model file names no subsystems; reactions are grouped by the subsystem or pathway that their identifiers have in BiGG, VMH, KEGG or MetaCyc, so a group may be only a fragment of its pathway.

reaction | equation | compartment | EC | gene rule | PMID
ATP:oxaloacetate carboxy-lyase (transphosphorylating;phosphoenolpyruvate-forming) | ATP + Oxaloacetate -> ADP + CO2 + Phosphoenolpyruvate | cytosol | 4.1.1.49 | AAT16_RS08865 | -
ATP:pyruvate 2-O-phosphotransferase | ATP + Pyruvate <-> ADP + Phosphoenolpyruvate + H+ | cytosol | 2.7.1.40 | AAT16_RS08340 | -
2-phospho-D-glycerate hydro-lyase (phosphoenolpyruvate-forming) | 2-Phospho-D-glycerate <-> H2O + Phosphoenolpyruvate | cytosol | 4.2.1.11 | AAT16_RS02785 | -
Salicin 6-phosphate glucohydrolase | H2O + Salicin-6P -> beta-D-Glucose 6-phosphate + Saligenin | cytosol | 3.2.1.86 | AAT16_RS02140 | -
beta-D-Glucose 6-phosphate ketol-isomerase | beta-D-Glucose 6-phosphate <-> D-fructose-6-phosphate | cytosol | 5.3.1.9 | AAT16_RS03245 | -
ATP:beta-D-glucose 6-phosphotransferase | ATP + beta-D-Glucose <-> ADP + H+ + beta-D-Glucose 6-phosphate | cytosol | 2.7.1.1, 2.7.1.2 | AAT16_RS07030 | -
alpha-D-Glucose 6-phosphate ketol-isomerase | D-glucose-6-phosphate <-> beta-D-Glucose 6-phosphate | cytosol | 5.1.3.15, 5.3.1.9 | AAT16_RS03245 | -
glycogen synthase (ADPGlc) | ADPglucose + glycogen(n-1) <-> ADP + Glycogen | cytosol | 2.4.1.21 | AAT16_RS05550 | -
Arbutin 6-phosphate glucohydrolase | H2O + Arbutin-6P -> Quinol + beta-D-Glucose 6-phosphate | cytosol | 3.2.1.86 | AAT16_RS02140 | -
2-Phospho-D-glycerate 2,3-phosphomutase | 2-Phospho-D-glycerate <-> 3-Phosphoglycerate | cytosol | 5.4.2.1, 5.4.2.11, 5.4.2.12 | AAT16_RS02780 | -
ATP:3-phospho-D-glycerate 1-phosphotransferase | ATP + 3-Phosphoglycerate <-> ADP + 1,3-Bisphospho-D-glycerate | cytosol | 2.7.2.3 | AAT16_RS02770 | -
D-Glyceraldehyde-3-phosphate:NAD+ oxidoreductase(phosphorylating) | NAD + Phosphate + Glyceraldehyde3-phosphate <-> NADH + H+ + 1,3-Bisphospho-D-glycerate | cytosol | 1.2.1.12, 1.2.1.59 | AAT16_RS02765 | -
3-Phospho-D-glyceroyl phosphate phosphohydrolase | H2O + 1,3-Bisphospho-D-glycerate -> Phosphate + H+ + 3-Phosphoglycerate | cytosol | 3.6.1.7 | AAT16_RS07720 | -
D-Glyceraldehyde-3-phosphate:NADP+ oxidoreductase(phosphorylating) | NADPH + H+ + 1,3-Bisphospho-D-glycerate -> NADP + Phosphate + Glyceraldehyde3-phosphate | cytosol | 1.2.1.13, 1.2.1.59 | AAT16_RS08285 | -
D-glyceraldehyde-3-phosphate aldose-ketose-isomerase | Glyceraldehyde3-phosphate <-> Glycerone-phosphate | cytosol | 5.3.1.1 | AAT16_RS02775 | -
Ethanol:NAD+ oxidoreductase | NAD + Ethanol <-> NADH + H+ + Acetaldehyde | cytosol | 1.1.1.1, 1.1.1.71 | AAT16_RS01670 and AAT16_RS02205 and AAT16_RS10370 | -
Acetaldehyde:NAD+ oxidoreductase | H2O + NAD + Acetaldehyde -> NADH + Acetate + 2 H+ | cytosol | 1.2.1.3, 1.2.1.5 | AAT16_RS00735 and AAT16_RS01055 and AAT16_RS12690 and AAT16_RS10400 and AAT16_RS04740 | -
Acetate:CoA ligase (AMP-forming) | ATP + CoA + Acetate <-> PPi + AMP + Acetyl-CoA + H+ | cytosol | 6.2.1.1 | AAT16_RS08660 and AAT16_RS10035 | -
acetyl-CoA:enzyme N6-(dihydrolipoyl)lysine S-acetyltransferase | Acetyl-CoA + Dihydrolipoamide <-> CoA + S-Acetyldihydrolipoamide | cytosol | 2.3.1.12 | AAT16_RS05150 | -
2-(alpha-Hydroxyethyl)thiamine diphosphate:lipoamide | Lipoamide + 2-Hydroxyethyl-ThPP <-> TPP + S-Acetyldihydrolipoamide | cytosol | 1.2.4.1 | AAT16_RS05140 and AAT16_RS05145 | -
pyruvate:thiamin diphosphate acetaldehydetransferase (decarboxylating) | Pyruvate + TPP + H+ -> CO2 + 2-Hydroxyethyl-ThPP | cytosol | 1.2.4.1, 2.2.1.6, 4.1.1.1 | (AAT16_RS05185 and AAT16_RS05190) or (AAT16_RS05140 and AAT16_RS05145) | -

Genes: AAT16_RS08865, AAT16_RS05140, AAT16_RS05145, AAT16_RS08340, AAT16_RS02140, AAT16_RS02765, AAT16_RS00735, AAT16_RS01055, AAT16_RS12690, AAT16_RS10400, AAT16_RS04740, AAT16_RS03245, AAT16_RS02775, AAT16_RS05550, AAT16_RS05150, AAT16_RS07030, AAT16_RS02770, AAT16_RS02780, AAT16_RS07720, AAT16_RS01670, AAT16_RS02205, AAT16_RS10370, AAT16_RS05185, AAT16_RS05190, AAT16_RS02785, AAT16_RS08660, AAT16_RS10035, AAT16_RS08285

Subsystem: Glycolysis / Gluconeogenesis